Alanine, aspartate and glutamate metabolism in Bacteroides stercorirosoris
Subsystem of 871324.0 (lanl/friendlyNets), a genome-scale metabolic model of Bacteroides stercorirosoris. It holds 16 reactions and 26 genes.
The model file names no subsystems; reactions are grouped by the subsystem or pathway that their identifiers have in BiGG, VMH, KEGG or MetaCyc, so a group may be only a fragment of its pathway.

1. Carbon-dioxide:ammonia ligase (ADP-forming,carbamate-phosphorylating) (rxn00113_c0), EC 6.3.4.16, 6.3.4.16-
   H2O + 2 ATP + CO2 + NH3 -> Carbamoylphosphate + 2 ADP + Phosphate + 3 H+  (cytosol)
   Genes: WP_117987714.1

2. L-Alanine:NAD+ oxidoreductase (deaminating) (rxn00278_c0), EC 1.4.1.1
   H2O + NAD + L-Alanine <-> NADH + NH3 + Pyruvate + H+  (cytosol)
   Genes: WP_117988798.1

3. L-aspartate:L-glutamine amido-ligase (AMP-forming) (rxn00416_c0), EC 6.3.5.4
   L-Glutamine + H2O + ATP + L-Aspartate -> L-Asparagine + PPi + AMP + L-Glutamate + 2 H+  (cytosol)
   Genes: WP_117987121.1

4. L-glutamine:D-fructose-6-phosphate isomerase (deaminating) (rxn00555_c0), EC 2.6.1.16
   L-Glutamine + D-fructose-6-phosphate <-> D-Glucosamine phosphate + L-Glutamate  (cytosol)
   Genes: WP_117987125.1

5. L-Glutamate:NAD+ oxidoreductase (deaminating) (rxn00182_c0), EC 1.4.1.2, 1.4.1.3, 1.4.1.4
   H2O + NAD + L-Glutamate <-> NADH + NH3 + 2-Oxoglutarate + H+  (cytosol)
   Genes: WP_007667796.1

6. L-Glutamate:NADP+ oxidoreductase (deaminating) (rxn00184_c0), EC 1.4.1.3, 1.4.1.4
   H2O + NADP + L-Glutamate <-> NADPH + NH3 + 2-Oxoglutarate + H+  (cytosol)
   Genes: WP_117987122.1 or WP_025833400.1 or WP_025833963.1 or WP_117987079.1 or WP_007667796.1 or WP_259321896.1 or WP_259321910.1

7. L-Aspartate:2-oxoglutarate aminotransferase (rxn00260_c0), EC 2.6.1.1
   2-Oxoglutarate + L-Aspartate <-> L-Glutamate + Oxaloacetate  (cytosol)
   Genes: WP_117988322.1 or WP_025835327.1 or WP_117988322.1 or WP_117987597.1

8. L-Glutamate:ammonia ligase (ADP-forming) (rxn00187_c0), EC 6.3.1.2
   ATP + NH3 + L-Glutamate -> ADP + Phosphate + L-Glutamine + H+  (cytosol)
   Genes: WP_073314318.1

9. L-Glutamine amidohydrolase (rxn00189_c0), EC 3.5.1.2, 3.5.1.38, 6.3.5.4
   H2O + L-Glutamine -> NH3 + L-Glutamate  (cytosol)
   Genes: WP_073313608.1 or WP_117987127.1 or WP_117987126.1 or WP_117987525.1

10. L-glutamate 1-carboxy-lyase (4-aminobutanoate-forming) (rxn00194_c0), EC 4.1.1.15
   L-Glutamate + H+ -> GABA + CO2  (cytosol)
   Genes: WP_007209677.1

11. L-Glutamate:NADP+ oxidoreductase (transaminating) (rxn00085_c0), EC 1.4.1.13
   NADP + 2 L-Glutamate <-> NADPH + 2-Oxoglutarate + L-Glutamine + H+  (cytosol)
   Genes: (WP_259321896.1 or WP_259321910.1) and (WP_117987122.1 or WP_025833400.1 or WP_025833963.1 or WP_117987079.1)

12. L-Asparagine amidohydrolase (rxn00342_c0), EC 3.5.1.1, 3.5.1.38
   H2O + L-Asparagine -> NH3 + L-Aspartate  (cytosol)
   Genes: WP_117987351.1 or WP_025833266.1

13. L-Aspartate:ammonia ligase (AMP-forming) (rxn00340_c0), EC 6.3.1.1, 6.3.5.4
   ATP + NH3 + L-Aspartate -> PPi + AMP + 2 H+ + L-Asparagine  (cytosol)
   Genes: WP_117987805.1

14. aspartate racemase (rxn00348_c0), EC 5.1.1.13
   L-Aspartate <-> D-Aspartate  (cytosol)
   Genes: WP_117987620.1

15. L-Citrulline:L-aspartate ligase (AMP-forming) (rxn01434_c0), EC 6.3.4.5
   Citrulline + ATP + L-Aspartate -> PPi + AMP + 2 H+ + L-Argininosuccinate  (cytosol)
   Genes: WP_117986493.1

16. 2-(Nomega-L-arginino)succinate arginine-lyase (fumarate-forming) (rxn00802_c0), EC 4.3.2.1
   L-Argininosuccinate <-> L-Arginine + Fumarate  (cytosol)
   Genes: WP_025834712.1

Genes: WP_117987121.1, WP_025834712.1, WP_117987805.1, WP_117987125.1, WP_007667796.1, WP_117987620.1, WP_073314318.1, WP_117987714.1, WP_073313608.1, WP_117987127.1, WP_117987126.1, WP_117987525.1, WP_117987122.1, WP_025833400.1, WP_025833963.1, WP_117987079.1, WP_259321896.1, WP_259321910.1, WP_117988798.1, WP_117988322.1, WP_025835327.1, WP_117987597.1, WP_007209677.1, WP_117986493.1, WP_117987351.1, WP_025833266.1